One subsystem of output_orthofinder_from_LF82 (PaulineGHG/aucomana), a genome-scale metabolic model of an organism or community that the file does not name: 6 reactions and 5 genes.

1. glucose-1-phosphate adenylyltransferase
   H+ + ATP + α-D-glucopyranose 1-phosphate => ADP-α-D-glucose + diphosphate  (cytosol)
   Genes: EC042_3697

2. glycogen synthase
   ADP-α-D-glucose + a (1→4)-α-D-glucan <=> ADP + a (1→4)-α-D-glucan  (cytosol)
   Genes: EC042_3696

3. 1,4-alpha-glucan-branching enzyme
   a (1→4)-α-D-glucan => a (1,6)-α-D-glucosyl-(1,4)-α-glucan  (cytosol)
   Genes: EC042_3699

4. Phosphoglucomutase
   α-D-glucopyranose 1-phosphate <=> D-glucopyranose 6-phosphate  (cytosol)
   Genes: EC042_0716

5. glucose-6-phosphate isomerase
   D-glucopyranose 6-phosphate <=> β-D-fructofuranose 6-phosphate  (cytosol)
   Genes: EC042_4395

6. 1,4-alpha-glucan-branching enzyme
   α-amylose => amylopectin  (cytosol)
   Genes: EC042_3699

Genes: EC042_3697, EC042_3696, EC042_4395, EC042_0716, EC042_3699

Subsystem: starch biosynthesis